3-hydroxypropanoate/4-hydroxybutanate cycle in an organism or community that the file does not name
Subsystem of B_producta (DriesClose/Validation-PaRMMoSaHN), a genome-scale metabolic model of an organism or community that the file does not name. It holds 36 reactions and 15 genes.

1. carbonate hydro-lyase (carbon-dioxide-forming), EC 4.2.1.1
   H+ + H2CO3 <-> H2O + CO2  (cytosol)

2. Acetyl-CoA:acetyl-CoA C-acetyltransferase, EC 2.3.1.16, 2.3.1.9
   2 Acetyl-CoA <-> CoA + Acetoacetyl-CoA  (cytosol)
   Genes: OCPOBL_18985

3. (S)-3-Hydroxybutanoyl-CoA:NAD+ oxidoreductase, EC 1.1.1.35
   NAD + (S)-3-Hydroxybutyryl-CoA <-> H+ + NADH + Acetoacetyl-CoA  (cytosol)
   Genes: OCPOBL_18975

4. 3-oxopropanoate:NADP+ oxidoreductase (CoA-malonylating), EC 1.2.1.18
   NADP + CoA + 3-Oxopropanoate <-> H+ + NADPH + Malonyl-CoA  (cytosol)
   Genes: OCPOBL_13455

5. butanoyl-CoA:acetyl-CoA C-butanoyltransferase, EC 2.3.1.9, 2.3.1.16
   Acetyl-CoA + Butyryl-CoA <-> CoA + 3-Oxohexanoyl-CoA  (cytosol)
   Genes: OCPOBL_18985

6. (S)-Hydroxyhexanoyl-CoA:NAD+ oxidoreductase, EC 1.1.1.35
   NAD + (S)-Hydroxyhexanoyl-CoA <-> H+ + NADH + 3-Oxohexanoyl-CoA  (cytosol)
   Genes: OCPOBL_18975

7. Propanoyl-CoA:carbon-dioxide ligase (ADP-forming), EC 6.4.1.3
   ATP + H2CO3 + Propionyl-CoA -> Phosphate + H+ + ADP + D-methylmalonyl-CoA  (cytosol)
   Genes: OCPOBL_06145

8. (S)-3-Hydroxybutanoyl-CoA hydro-lyase, EC 4.2.1.55
   (S)-3-Hydroxybutyryl-CoA <-> H2O + Crotonyl-CoA  (cytosol)
   Genes: OCPOBL_18980

9. (3R)-3-Hydroxybutanoyl-CoA hydro-lyase, EC 4.2.1.55
   (R)-3-Hydroxybutanoyl-CoA <-> H2O + Crotonyl-CoA  (cytosol)
   Genes: OCPOBL_18980

10. rxn03874, EC 4.2.1.55
   H2O + H+ + Crotonyl-CoA <-> 3-Hydroxybutanoyl-CoA  (cytosol)
   Genes: OCPOBL_18980

11. 3-Hydroxypropionyl-CoA hydro-lyase, EC 4.2.1.116
   3-Hydroxypropanoyl-CoA <-> H2O + Acrylyl-CoA  (cytosol)
   Genes: OCPOBL_18980

12. (S)-3-Hydroxyhexadecanoyl-CoA:NAD+ oxidoreductase, EC 1.1.1.35
   NAD + (S)-3-Hydroxyhexadecanoyl-CoA <-> H+ + NADH + 3-Oxopalmitoyl-CoA  (cytosol)
   Genes: OCPOBL_18975

13. (S)-3-Hydroxydodecanoyl-CoA:NAD+ oxidoreductase, EC 1.1.1.35
   NAD + (S)-3-Hydroxydodecanoyl-CoA <-> H+ + NADH + 3-Oxododecanoyl-CoA  (cytosol)
   Genes: OCPOBL_18975

14. (S)-Hydroxydecanoyl-CoA:NAD+ oxidoreductase, EC 1.1.1.35
   NAD + (S)-Hydroxydecanoyl-CoA <-> H+ + NADH + 3-Oxodecanoyl-CoA  (cytosol)
   Genes: OCPOBL_18975

15. (S)-Hydroxyoctanoyl-CoA:NAD+ oxidoreductase, EC 1.1.1.35
   NAD + (S)-Hydroxyoctanoyl-CoA <-> H+ + NADH + 3-Oxooctanoyl-CoA  (cytosol)
   Genes: OCPOBL_18975

16. 3alpha,7alpha,24-trihydroxy-5beta-cholestanoyl-CoA:NAD+ oxidoreductase, EC 1.1.1.35
   NAD + 3alpha,7alpha,24-Trihydroxy-5beta-cholestanoyl-CoA <-> H+ + NADH + 3alpha,7alpha-Dihydroxy-5beta-24-oxocholestanoyl-CoA  (cytosol)
   Genes: OCPOBL_18975

17. 3alpha,7alpha,12alpha,24-tetrahydroxy-5beta-cholestanoyl-CoA:NAD+ oxidoreductase, EC 1.1.1.35
   NAD + 3alpha,7alpha,12alpha,24-Tetrahydroxy-5beta-cholestanoyl-CoA <-> H+ + NADH + 3alpha,7alpha,12alpha-Trihydroxy-5beta-24-oxocholestanoyl-CoA  (cytosol)
   Genes: OCPOBL_18975

18. 3alpha,7alpha,12alpha,24-tetrahydroxy-5beta-cholestanoyl-CoA:NAD+ oxidoreductase, EC 1.1.1.35
   NAD + (24R,25R)-3alpha,7alpha,12alpha,24-Tetrahydroxy-5beta-cholestan-26- oyl-CoA <-> H+ + NADH + 3alpha,7alpha,12alpha-Trihydroxy-5beta-24-oxocholestanoyl-CoA  (cytosol)
   Genes: OCPOBL_18975

19. 4-hydroxybutanoyl-CoA hydro-lyase, EC 4.2.1.120
   4-Hydroxybutyryl-CoA -> H2O + 3-Butenoyl-CoA  (cytosol)
   Genes: OCPOBL_18990

20. (3S)-3-Hydroxyacyl-CoA:NAD+ oxidoreductase, EC 1.1.1.35
   NAD + (Hydroxymethylphenyl)succinyl-CoA <-> H+ + NADH + Benzoylsuccinyl-CoA  (cytosol)
   Genes: OCPOBL_18975

21. (S)-3-hydroxyacyl-CoA:NAD+ oxidoreductase, EC 1.1.1.35
   H+ + NADH + 3-Oxoadipyl-CoA -> NAD + (3S)-3-Hydroxyadipyl-CoA  (cytosol)
   Genes: OCPOBL_18975

22. Acetyl-CoA carbon-dioxide ligase, EC 2.1.3.15
   Acetyl-CoA + carboxybiotin -> Malonyl-CoA + BIOT  (cytosol)
   Genes: OCPOBL_03350

23. (3S)-3-Hydroxyacyl-CoA:NAD+ oxidoreductase, EC 1.1.1.35
   NAD + (S)-3-Hydroxyacyl-CoA <-> H+ + NADH + 3-Oxoacyl-CoA  (cytosol)
   Genes: OCPOBL_18975

24. (S)-3-Hydroxytetradecanoyl-CoA:NAD+ oxidoreductase, EC 1.1.1.35
   H+ + NADH + 3-Oxotetradecanoyl-CoA -> NAD + (S)-3-Hydroxytetradecanoyl-CoA  (cytosol)
   Genes: OCPOBL_18975

25. rxn07680, EC 1.1.1.35
   NAD + 3-Hydroxy-OPC8-CoA <-> H+ + NADH + 3-Oxo-OPC8-CoA  (cytosol)
   Genes: OCPOBL_18975

26. rxn07684, EC 1.1.1.35
   NAD + 3-Hydroxy-OPC6-CoA <-> H+ + NADH + 3-Oxo-OPC6-CoA  (cytosol)
   Genes: OCPOBL_18975

27. rxn07688, EC 1.1.1.35
   NAD + 3-Hydroxy-OPC4-CoA <-> H+ + NADH + 3-Oxo-OPC4-CoA  (cytosol)
   Genes: OCPOBL_18975

28. 3-hydroxy-5-methylhex-4-enoyl-CoA:NAD+ oxidoreductase, EC 1.1.1.35
   NAD + 3-Hydroxy-5-methylhex-4-enoyl-CoA <-> H+ + NADH + 5-Methyl-3-oxo-4-hexenoyl-CoA  (cytosol)
   Genes: OCPOBL_18975

29. 3-hydroxyacyl-CoA dehydrogenase (3-oxooctadecanoyl-CoA), EC 1.1.1.35
   NAD + (S)-3-Hydroxyoctadecanoyl-CoA -> H+ + NADH + 3-Oxostearoyl-CoA  (cytosol)
   Genes: OCPOBL_18975

30. butanoyl-CoA:carbon-dioxide ligase (ADP-forming), EC 6.4.1.3
   4 H+ + ATP + H2CO3 + Butyryl-CoA -> Phosphate + ADP + Ethylmalonyl-CoA  (cytosol)
   Genes: OCPOBL_06145

31. 3-Hydroxy-2-methylpropanoate:NAD+ oxidoreductase, EC 1.1.1.35
   NAD + (2R)-3-hydroxy-2-methylpropanoate <-> H+ + NADH + (2S)-2-methyl-3-oxopropanoate  (cytosol)
   Genes: OCPOBL_06065 or OCPOBL_13295 or OCPOBL_18975

32. succinate-semialdehyde:NADP+ oxidoreductase (CoA-acylating), EC 1.2.1.76
   H+ + NADPH + Succinyl-CoA <-> NADP + CoA + 4-Oxobutanoate  (cytosol)
   Genes: OCPOBL_06535 or OCPOBL_15640

33. 3-hydroxypropionate:NADP+ oxidoreductase, EC 1.1.1.298
   H+ + NADPH + 3-Oxopropanoate -> NADP + Hydracrylic acid  (cytosol)
   Genes: OCPOBL_06500 or OCPOBL_14770

34. 4-hydroxybutanoyl-CoA dehydratase, EC 4.2.1.120
   4-Hydroxybutyryl-CoA -> H2O + Crotonyl-CoA  (cytosol)
   Genes: OCPOBL_18990

35. biotin-carboxyl-carrier-protein:carbon-dioxide ligase (ADP-forming), EC 6.3.4.14
   ATP + H2CO3 + Holo-[carboxylase] -> Phosphate + H+ + ADP + Carboxybiotin-carboxyl-carrier protein  (cytosol)
   Genes: OCPOBL_02505 or OCPOBL_03345

36. Acetyl-CoA:carbon-dioxide ligase (ADP-forming), EC 2.1.3.15
   Acetyl-CoA + Carboxybiotin-carboxyl-carrier protein -> Malonyl-CoA + Holo-[carboxylase]  (cytosol)
   Genes: OCPOBL_03350